Dioxin degradation in Burkholderia phymatum (strain DSM 17167 / STM815)
Subsystem of Path2Models BMID000000141710, a genome-scale metabolic model of Burkholderia phymatum (strain DSM 17167 / STM815). It holds 10 reactions and 62 genes.
The model assigns no subsystems; reactions are grouped by the KEGG pathway of their KEGG reaction, so a group may be only a fragment of its pathway. Arrows are two-way because the pipeline did not curate directions.

1. acetaldehyde:NAD+ oxidoreductase (CoA-acetylating) (MNXR353_i), EC 1.2.1.10
   H(+) + NADH(2-) + acetyl-CoA(4-) ⇌ CoA + acetaldehyde + NAD(+)  (intracellular)
   Genes: Bphy_3511 or Bphy_4538 or MetaCyc_GI4Z_7484_MONOMER or MetaCyc_GI4Z_5875_MONOMER or MetaCyc_GI4Z_6236_MONOMER or MetaCyc_GI4Z_6296_MONOMER or MetaCyc_GI4Z_6604_MONOMER or MetaCyc_GI4Z_6650_MONOMER or MetaCyc_GI4Z_6655_MONOMER or MetaCyc_GI4Z_6672_MONOMER or MetaCyc_GI4Z_6791_MONOMER or MetaCyc_GI4Z_6897_MONOMER or MetaCyc_GI4Z_6909_MONOMER or MetaCyc_GI4Z_6918_MONOMER or MetaCyc_GI4Z_6920_MONOMER or MetaCyc_GI4Z_6929_MONOMER or MetaCyc_GI4Z_6942_MONOMER or MetaCyc_GI4Z_3267_MONOMER or MetaCyc_GI4Z_3580_MONOMER or MetaCyc_GI4Z_3636_MONOMER or MetaCyc_GI4Z_3776_MONOMER or MetaCyc_GI4Z_3933_MONOMER or MetaCyc_GI4Z_3959_MONOMER or MetaCyc_GI4Z_4315_MONOMER or MetaCyc_GI4Z_4515_MONOMER or MetaCyc_GI4Z_4612_MONOMER or MetaCyc_GI4Z_4727_MONOMER or MetaCyc_GI4Z_4774_MONOMER or MetaCyc_GI4Z_4910_MONOMER or MetaCyc_GI4Z_5023_MONOMER or MetaCyc_GI4Z_5518_MONOMER or MetaCyc_GI4Z_10_MONOMER or MetaCyc_GI4Z_1315_MONOMER or MetaCyc_GI4Z_2133_MONOMER or MetaCyc_GI4Z_2224_MONOMER

2. 4-hydroxy-2-oxopentanoate pyruvate-lyase (acetaldehyde-forming) (MNXR2997_i), EC 4.1.3.39
   pyruvate + acetaldehyde ⇌ 4-hydroxy-2-oxopentanoate  (intracellular)
   Genes: Bphy_3510 or Bphy_4539 or MetaCyc_GI4Z_3579_MONOMER or MetaCyc_GI4Z_4613_MONOMER

3. R02601 (MNXR3976_i), EC 4.2.1.-, 4.2.1.80
   H2O + 2-Hydroxy-2,4-pentadienoate ⇌ 4-hydroxy-2-oxopentanoate  (intracellular)
   Genes: Bphy_4537 or MetaCyc_GI4Z_4329_MONOMER

4. biphenyl,NADH2:oxygen oxidoreductase (2,3-hydroxylating) (MNXR6788_i), EC 1.14.12.18
   H(+) + NADH(2-) + biphenyl + dioxygen ⇌ (1S,2R)-3-phenylcyclohexa-3,5-diene-1,2-diol + NAD(+)  (intracellular)
   Genes: Bphy_4231 or Bphy_4243 or Bphy_6777 or Bphy_6979 or Bphy_7180

5. biphenyl,NADH:oxygen oxidoreductase (2,3-hydroxylating) (MNXR15995_i), EC 1.14.12.18
   H(+) + biphenyl + dioxygen + NADPH ⇌ (1S,2R)-3-phenylcyclohexa-3,5-diene-1,2-diol + NADP(+)  (intracellular)
   Genes: Bphy_4231 or Bphy_4243 or Bphy_6777 or Bphy_6979 or Bphy_7180

6. R05262 (MNXR15994_i), EC 1.14.12.18
   H(+) + dioxygen + NADPH + 4-chlorobiphenyl ⇌ NADP(+) + (1S,2R)-3-(4-chlorophenyl)cyclohexa-3,5-diene-1,2-diol  (intracellular)
   Genes: Bphy_4231 or Bphy_4243 or Bphy_6777 or Bphy_6979 or Bphy_7180

7. biphenyl,NADH:oxygen oxidoreductase (2,3-hydroxylating) (MNXR15993_i), EC 1.14.12.18
   H(+) + NADH(2-) + dioxygen + 4-chlorobiphenyl ⇌ (1S,2R)-3-(4-chlorophenyl)cyclohexa-3,5-diene-1,2-diol + NAD(+)  (intracellular)
   Genes: Bphy_4231 or Bphy_4243 or Bphy_6777 or Bphy_6979 or Bphy_7180

8. salicylate,NADH:oxygen oxidoreductase (1-hydroxylating, decarboxylating) (MNXR7212_i), EC 1.14.13.1
   2 H(+) + NADH(2-) + salicylate + dioxygen ⇌ CO(2) + catechol + H2O + NAD(+)  (intracellular)
   Genes: Bphy_6277

9. 4-Oxalocrotonate carboxy-lyase (MNXR59375_i), EC 4.1.1.77
   H(+) + (3E)-2-oxohex-3-enedioate ⇌ CO(2) + 2-Hydroxy-2,4-pentadienoate  (intracellular)
   Genes: MetaCyc_GI4Z_6686_MONOMER or MetaCyc_GI4Z_3581_MONOMER or MetaCyc_GI4Z_4611_MONOMER

10. R03966 (MNXR59574_i), EC 5.3.2.-, 5.3.2.6
   (3E)-2-oxohex-3-enedioate ⇌ (3E)-2-oxohex-3-enedioate  (intracellular)
   Genes: Bphy_3369 or Bphy_5684 or Bphy_6458 or Bphy_6795 or Bphy_7095 or MetaCyc_GI4Z_5763_MONOMER or MetaCyc_GI4Z_6536_MONOMER or MetaCyc_GI4Z_6537_MONOMER or MetaCyc_GI4Z_6873_MONOMER or MetaCyc_GI4Z_7173_MONOMER or MetaCyc_GI4Z_3438_MONOMER or MetaCyc_GI4Z_4475_MONOMER

Genes: Bphy_3510, Bphy_4539, MetaCyc_GI4Z_3579_MONOMER, MetaCyc_GI4Z_4613_MONOMER, Bphy_4537, MetaCyc_GI4Z_4329_MONOMER, Bphy_3369, Bphy_5684, Bphy_6458, Bphy_6795, Bphy_7095, MetaCyc_GI4Z_5763_MONOMER, MetaCyc_GI4Z_6536_MONOMER, MetaCyc_GI4Z_6537_MONOMER, MetaCyc_GI4Z_6873_MONOMER, MetaCyc_GI4Z_7173_MONOMER, MetaCyc_GI4Z_3438_MONOMER, MetaCyc_GI4Z_4475_MONOMER, Bphy_3511, Bphy_4538, MetaCyc_GI4Z_7484_MONOMER, MetaCyc_GI4Z_5875_MONOMER, MetaCyc_GI4Z_6236_MONOMER, MetaCyc_GI4Z_6296_MONOMER, MetaCyc_GI4Z_6604_MONOMER, MetaCyc_GI4Z_6650_MONOMER, MetaCyc_GI4Z_6655_MONOMER, MetaCyc_GI4Z_6672_MONOMER, MetaCyc_GI4Z_6791_MONOMER, MetaCyc_GI4Z_6897_MONOMER, MetaCyc_GI4Z_6909_MONOMER, MetaCyc_GI4Z_6918_MONOMER, MetaCyc_GI4Z_6920_MONOMER, MetaCyc_GI4Z_6929_MONOMER, MetaCyc_GI4Z_6942_MONOMER, MetaCyc_GI4Z_3267_MONOMER, MetaCyc_GI4Z_3580_MONOMER, MetaCyc_GI4Z_3636_MONOMER, MetaCyc_GI4Z_3776_MONOMER, MetaCyc_GI4Z_3933_MONOMER, MetaCyc_GI4Z_3959_MONOMER, MetaCyc_GI4Z_4315_MONOMER, MetaCyc_GI4Z_4515_MONOMER, MetaCyc_GI4Z_4612_MONOMER, MetaCyc_GI4Z_4727_MONOMER, MetaCyc_GI4Z_4774_MONOMER, MetaCyc_GI4Z_4910_MONOMER, MetaCyc_GI4Z_5023_MONOMER, MetaCyc_GI4Z_5518_MONOMER, MetaCyc_GI4Z_10_MONOMER, MetaCyc_GI4Z_1315_MONOMER, MetaCyc_GI4Z_2133_MONOMER, MetaCyc_GI4Z_2224_MONOMER, Bphy_4231, Bphy_4243, Bphy_6777, Bphy_6979, Bphy_7180, Bphy_6277, MetaCyc_GI4Z_6686_MONOMER, MetaCyc_GI4Z_3581_MONOMER, MetaCyc_GI4Z_4611_MONOMER